A KEGG organism pathway
Organism: Sporosarcina sp. PTS2304 (Prokaryotes > Bacteria > Bacilli > Sporosarcina)
The steps and any description are KEGG's general ones. This genome's genes are matched to them by orthology.
Only part of this genome's gene assignments is listed here.

Reaction sequence 1 (genes listed for only part of it)
(1) 3-Phospho-D-glycerate => 3-Phosphonooxypyruvate. 3-Phospho-D-glycerate + NAD+ <=> 3-Phosphonooxypyruvate + NADH + H+ (R01513, EC 1.1.1.95). Catalysed by D-3-phosphoglycerate dehydrogenase / 2-oxoglutarate reductase: DV702_00010.
(2) 3-Phosphonooxypyruvate => O-Phospho-L-serine. O-Phospho-L-serine + 2-Oxoglutarate <=> 3-Phosphonooxypyruvate + L-Glutamate (R04173, EC 2.6.1.52). Catalysed by phosphoserine aminotransferase: DV702_03065.
(3) O-Phospho-L-serine => L-Serine. Reaction R00582.

Reaction sequence 2 (genes listed for only part of it)
(1) D-Ribulose 5-phosphate + Formaldehyde => D-arabino-Hex-3-ulose 6-phosphate. Reaction R05338.
(2) D-arabino-Hex-3-ulose 6-phosphate => D-Fructose 6-phosphate. Reaction R05339.
(3) D-Fructose 6-phosphate => D-Fructose 1,6-bisphosphate. ATP + D-Fructose 6-phosphate <=> ADP + D-Fructose 1,6-bisphosphate (R00756, EC 2.7.1.11). Catalysed by 6-phosphofructokinase 1: pfkA (DV702_06660).
(4) D-Fructose 1,6-bisphosphate <=> D-Glyceraldehyde 3-phosphate. D-Fructose 1,6-bisphosphate <=> Glycerone phosphate + D-Glyceraldehyde 3-phosphate (R01068, EC 4.1.2.13). Catalysed by fructose-bisphosphate aldolase, class I: DV702_07205; fructose-bisphosphate aldolase, class II: DV702_10690, DV702_16160.

Further reactions
- 2-Phospho-D-glycerate <=> Phosphoenolpyruvate. 2-Phospho-D-glycerate <=> Phosphoenolpyruvate + H2O (R00658, EC 4.2.1.11). Catalysed by enolase 1/2/3: eno (DV702_08960).
- Oxaloacetate => (S)-Malate. (S)-Malate + NAD+ <=> Oxaloacetate + NADH + H+ (R00342, EC 1.1.1.37). Catalysed by malate dehydrogenase: mdh (DV702_06630).
- Acetate <=> Acetyl phosphate. ATP + Acetate <=> ADP + Acetyl phosphate (R00315, EC 2.7.2.1). Catalysed by acetate kinase: DV702_06720.
- Acetyl phosphate <=> Acetyl-CoA. Acetyl-CoA + Orthophosphate <=> CoA + Acetyl phosphate (R00230, EC 2.3.1.8). Catalysed by phosphate acetyltransferase: pta (DV702_15875).
- Acetate <=> Acetyl-CoA. ATP + Acetate + CoA <=> AMP + Diphosphate + Acetyl-CoA (R00235, EC 6.2.1.1). Catalysed by acetyl-CoA synthetase: DV702_06750.
- (2R)-3-Sulfolactate => 3-Sulfopyruvate. (2R)-3-Sulfolactate + NAD+ <=> 3-Sulfopyruvate + NADH + H+ (R07136, EC 1.1.1.37). Catalysed by malate dehydrogenase: mdh.
- D-Fructose 1,6-bisphosphate => D-Fructose 6-phosphate. D-Fructose 1,6-bisphosphate + H2O <=> D-Fructose 6-phosphate + Orthophosphate (R00762, EC 3.1.3.11). Catalysed by fructose-1,6-bisphosphatase II: glpX (DV702_16175).
- 2-Phospho-D-glycerate <=> 3-Phospho-D-glycerate (R01518, EC 5.4.2.11, 5.4.2.12). Catalysed by 2,3-bisphosphoglycerate-independent phosphoglycerate mutase: DV702_08965; 2,3-bisphosphoglycerate-dependent phosphoglycerate mutase: DV702_10545.
- S-(Hydroxymethyl)glutathione => S-Formylglutathione. S-(Hydroxymethyl)glutathione + NAD+ <=> S-Formylglutathione + NADH + H+ (R06983, EC 1.1.1.284). Catalysed by S-(hydroxymethyl)glutathione dehydrogenase / alcohol dehydrogenase: DV702_13485.
- S-Formylglutathione => Formate. S-Formylglutathione + H2O <=> Formate + Glutathione (R00527, EC 3.1.2.12). Catalysed by S-formylglutathione hydrolase: fghA (DV702_13490).

This pathway is Methane metabolism - Sporosarcina sp. PTS2304.
KEGG pathway spos00680
Class: Metabolism > Energy metabolism

Methane is metabolized principally by methanotrophs and methanogens in the global carbon cycle. Methanotrophs consume methane as the only source of carbon, while methanogens produce methane as a metabolic byproduct. Methylotrophs, which are microorganisms that can obtain energy for growth by oxidizing one-carbon compounds, such as methanol and methane, are situated between methanotrophs and methanogens. Methanogens can obtain energy for growth by converting a limited number of substrates to methane under anaerobic conditions. Three types of methanogenic pathways are known: CO2 to methane, methanol to methane, and acetate to methane. Methanogens use 2-mercaptoethanesulfonate (CoM; coenzyme M) as the terminal methyl carrier in methanogenesis and have four enzymes for CoM biosynthesis. Coenzyme B-Coenzyme M heterodisulfide reductase (Hdr), requiring for the final reaction steps of methanogenic pathway, is divided into two types: cytoplasmic HdrABC in most methanogens and membrane-bound HdrED in Methanosarcina species. In methanotrophs and methyltrophs methane is oxidized to form formaldehyde, which is at the diverging point for further oxidation to CO2 for energy source and assimilation for biosynthesis. There are three pathways that convert formaldehyde to C2 or C3 compounds: serine pathway, ribulose monophosphate pathway, and xylulose monophosphate pathway. The first two pathways are found in prokaryotes and the third is found in yeast. As a special case of methylotrophs, various amines can be used as carbon sources in trimethylamine metabolism.
